Transport in Faecalibacterium prausnitzii 5 (metagenomic species pangenome msp_0399)
Subsystem of Gut microbiome atlas model msp_0399, a genome-scale metabolic model of Faecalibacterium prausnitzii 5 (metagenomic species pangenome msp_0399). It holds 153 reactions.
The model file names no subsystems; reactions are grouped by the subsystem or pathway that their identifiers have in BiGG, VMH, KEGG or MetaCyc, so a group may be only a fragment of its pathway.

1. t_Cl
   Cl- [boundary] <-> Cl- [cytosol]

2. t_Sulfate
   Sulfate [boundary] <-> Sulfate [cytosol]

3. t_Cu2+
   Cu2+ [boundary] <-> Cu2+ [cytosol]

4. t_Mg
   Mg [boundary] <-> Mg [cytosol]

5. t_Ca2+
   Ca2+ [boundary] <-> Ca2+ [cytosol]

6. t_NH3
   NH3 [boundary] <-> NH3 [cytosol]

7. t_H2O
   H2O [boundary] <-> H2O [cytosol]

8. t_Biomass
   Biomass [boundary] <-> Biomass [cytosol]

9. t_Butyrate
   Butyrate [boundary] <-> Butyrate [cytosol]

10. t_D-Lactate
   D-Lactate [boundary] <-> D-Lactate [cytosol]

11. t_Ethanol
   Ethanol [boundary] <-> Ethanol [cytosol]

12. t_Formate
   Formate [boundary] <-> Formate [cytosol]

13. t_H2
   H2 [boundary] <-> H2 [cytosol]

14. t_L-Lactate
   L-Lactate [boundary] <-> L-Lactate [cytosol]

15. t_Nitrite
   Nitrite [boundary] <-> Nitrite [cytosol]

16. t_Phosphate
   Phosphate [boundary] <-> Phosphate [cytosol]

17. t_Propionate
   Propionate [boundary] <-> Propionate [cytosol]

18. t_O2
   O2 [boundary] <-> O2 [cytosol]

19. t_D-Glucose
   D-Glucose [boundary] <-> D-Glucose [cytosol]

20. t_CO2
   CO2 [boundary] <-> CO2 [cytosol]

21. t_Acetate
   Acetate [boundary] <-> Acetate [cytosol]

22. t_Succinate
   Succinate [boundary] <-> Succinate [cytosol]

23. t_H2S
   H2S [boundary] <-> H2S [cytosol]

24. t_Fe2
   Fe2+ [boundary] <-> Fe2+ [cytosol]

25. t_fe3
   fe3 [boundary] <-> fe3 [cytosol]

26. t_Acetaldehyde
   Acetaldehyde [boundary] <-> Acetaldehyde [cytosol]

27. t_Adenosine
   Adenosine [boundary] <-> Adenosine [cytosol]

28. t_AMP
   AMP [boundary] <-> AMP [cytosol]

29. t_Amylotriose
   Amylotriose [boundary] <-> Amylotriose [cytosol]

30. t_BIOT
   BIOT [boundary] <-> BIOT [cytosol]

31. t_Choline
   Choline [boundary] <-> Choline [cytosol]

32. t_Cytidine
   Cytidine [boundary] <-> Cytidine [cytosol]

33. t_Cytosine
   Cytosine [boundary] <-> Cytosine [cytosol]

34. t_DAlanine
   D-Alanine [boundary] <-> D-Alanine [cytosol]

35. t_Deoxyadenosine
   Deoxyadenosine [boundary] <-> Deoxyadenosine [cytosol]

36. t_Deoxycytidine
   Deoxycytidine [boundary] <-> Deoxycytidine [cytosol]

37. t_Deoxyguanosine
   Deoxyguanosine [boundary] <-> Deoxyguanosine [cytosol]

38. t_Deoxyinosine
   Deoxyinosine [boundary] <-> Deoxyinosine [cytosol]

39. t_Deoxyuridine
   Deoxyuridine [boundary] <-> Deoxyuridine [cytosol]

40. t_DRibose
   D-Ribose [boundary] <-> D-Ribose [cytosol]

41. t_Glycerol
   Glycerol [boundary] <-> Glycerol [cytosol]

42. t_GSH
   GSH [boundary] <-> GSH [cytosol]

43. t_Guanine
   Guanine [boundary] <-> Guanine [cytosol]

44. t_H2S2O3
   H2S2O3 [boundary] <-> H2S2O3 [cytosol]

45. t_Heme
   Heme [boundary] <-> Heme [cytosol]

46. t_Homocysteine
   Homocysteine [boundary] <-> Homocysteine [cytosol]

47. t_HYXN
   HYXN [boundary] <-> HYXN [cytosol]

48. t_Inosine
   Inosine [boundary] <-> Inosine [cytosol]

49. t_LACT
   LACT [boundary] <-> LACT [cytosol]

50. t_LAlanine
   L-Alanine [boundary] <-> L-Alanine [cytosol]

51. t_LArabinose
   L-Arabinose [boundary] <-> L-Arabinose [cytosol]

52. t_LArginine
   L-Arginine [boundary] <-> L-Arginine [cytosol]

53. t_LAsparagine
   L-Asparagine [boundary] <-> L-Asparagine [cytosol]

54. t_LAspartate
   L-Aspartate [boundary] <-> L-Aspartate [cytosol]

55. t_LCysteine
   L-Cysteine [boundary] <-> L-Cysteine [cytosol]

56. t_LGlutamate
   L-Glutamate [boundary] <-> L-Glutamate [cytosol]

57. t_LGlutamine
   L-Glutamine [boundary] <-> L-Glutamine [cytosol]

58. t_LHistidine
   L-Histidine [boundary] <-> L-Histidine [cytosol]

59. t_LInositol
   L-Inositol [boundary] <-> L-Inositol [cytosol]

60. t_LIsoleucine
   L-Isoleucine [boundary] <-> L-Isoleucine [cytosol]

61. t_LLeucine
   L-Leucine [boundary] <-> L-Leucine [cytosol]

62. t_LLysine
   L-Lysine [boundary] <-> L-Lysine [cytosol]

63. t_LMethionine
   L-Methionine [boundary] <-> L-Methionine [cytosol]

64. t_LPhenylalanine
   L-Phenylalanine [boundary] <-> L-Phenylalanine [cytosol]

65. t_LThreonine
   L-Threonine [boundary] <-> L-Threonine [cytosol]

66. t_LTryptophan
   L-Tryptophan [boundary] <-> L-Tryptophan [cytosol]

67. t_LTyrosine
   L-Tyrosine [boundary] <-> L-Tyrosine [cytosol]

68. t_LValine
   L-Valine [boundary] <-> L-Valine [cytosol]

69. t_Maltose
   Maltose [boundary] <-> Maltose [cytosol]

70. t_Niacin
   Niacin [boundary] <-> Niacin [cytosol]

71. t_Ornithine
   Ornithine [boundary] <-> Ornithine [cytosol]

72. t_PPi
   PPi [boundary] <-> PPi [cytosol]

73. t_Pyridoxol
   Pyridoxol [boundary] <-> Pyridoxol [cytosol]

74. t_XAN
   XAN [boundary] <-> XAN [cytosol]

75. t_5Deoxyadenosine
   5'-Deoxyadenosine [boundary] <-> 5'-Deoxyadenosine [cytosol]

76. t_Acetoacetate
   Acetoacetate [boundary] <-> Acetoacetate [cytosol]

77. t_Calomide
   Calomide [boundary] <-> Calomide [cytosol]

78. t_Cbl
   Cbl [boundary] <-> Cbl [cytosol]

79. t_Citrate
   Citrate [boundary] <-> Citrate [cytosol]

80. t_CysGly
   Cys-Gly [boundary] <-> Cys-Gly [cytosol]

81. t_Glycine
   Glycine [boundary] <-> Glycine [cytosol]

82. t_Glycolaldehyde
   Glycolaldehyde [boundary] <-> Glycolaldehyde [cytosol]

83. t_LProline
   L-Proline [boundary] <-> L-Proline [cytosol]

84. t_Maltohexaose
   Maltohexaose [boundary] <-> Maltohexaose [cytosol]

85. t_Methanol
   Methanol [boundary] <-> Methanol [cytosol]

86. t_NAcetylDglucosamine
   N-Acetyl-D-glucosamine [boundary] <-> N-Acetyl-D-glucosamine [cytosol]

87. t_PM
   PM [boundary] <-> PM [cytosol]

88. t_Putrescine
   Putrescine [boundary] <-> Putrescine [cytosol]

89. t_Pyridoxal
   Pyridoxal [boundary] <-> Pyridoxal [cytosol]

90. t_Riboflavin
   Riboflavin [boundary] <-> Riboflavin [cytosol]

91. t_Salicin
   Salicin [boundary] <-> Salicin [cytosol]

92. t_Sorbitol
   Sorbitol [boundary] <-> Sorbitol [cytosol]

93. t_Spermidine
   Spermidine [boundary] <-> Spermidine [cytosol]

94. t_Sucrose
   Sucrose [boundary] <-> Sucrose [cytosol]

95. t_Thiamin
   Thiamin [boundary] <-> Thiamin [cytosol]

96. t_Thymidine
   Thymidine [boundary] <-> Thymidine [cytosol]

97. t_TRHL
   TRHL [boundary] <-> TRHL [cytosol]

98. t_Uracil
   Uracil [boundary] <-> Uracil [cytosol]

99. t_Uridine
   Uridine [boundary] <-> Uridine [cytosol]

100. t_Ursin
   Ursin [boundary] <-> Ursin [cytosol]

101. t_Mn2+
   Mn2+ [boundary] <-> Mn2+ [cytosol]

102. t_Fumarate
   Fumarate [boundary] <-> Fumarate [cytosol]

103. t_Oxidized glutathione
   Oxidized glutathione [boundary] <-> Oxidized glutathione [cytosol]

104. t_Adenine
   Adenine [boundary] <-> Adenine [cytosol]

105. t_Nicotinamide
   Nicotinamide [boundary] <-> Nicotinamide [cytosol]

106. t_Co2+
   Co2+ [boundary] <-> Co2+ [cytosol]

107. t_D-Glutamate
   D-Glutamate [boundary] <-> D-Glutamate [cytosol]

108. t_Chorismate
   Chorismate [boundary] <-> Chorismate [cytosol]

109. t_Folate
   Folate [boundary] <-> Folate [cytosol]

110. t_N-Acetyl-D-mannosamine
   N-Acetyl-D-mannosamine [boundary] <-> N-Acetyl-D-mannosamine [cytosol]

111. t_Siroheme
   Siroheme [boundary] <-> Siroheme [cytosol]

112. t_Menaquinone 7
   Menaquinone 7 [boundary] <-> Menaquinone 7 [cytosol]

113. NADH dehydrogenase (menaquinone-7 & 4 protons), EC 1.6.5.3
   NADH [cytosol] + 5 H+ [cytosol] + Menaquinone 7 [cytosol] -> NAD [cytosol] + mql7 [cytosol] + 4 H+ [extracellularC]

114. NADH dehydrogenase (Menaquinone 7 & 2 protons)
   NADH [cytosol] + 3 H+ [cytosol] + Menaquinone 7 [cytosol] -> NAD [cytosol] + mql7 [cytosol] + 2 H+ [extracellularC]

115. t_2-Demethylmenaquinone 8
   2-Demethylmenaquinone 8 [boundary] <-> 2-Demethylmenaquinone 8 [cytosol]

116. NADH dehydrogenase (demethylmenaquinone-8 & 3 protons) (periplasm), EC 1.6.5.3
   NADH [cytosol] + 2-Demethylmenaquinone 8 [cytosol] + H+ [extracellularC] -> NAD [cytosol] + 2-Demethylmenaquinol 8 [cytosol]

117. NADH dehydrogenase (demethylmenaquinone-8 & 2.8 protons), EC 1.6.5.3
   NADH [cytosol] + 3.8 H+ [cytosol] + 2-Demethylmenaquinone 8 [cytosol] -> NAD [cytosol] + 2-Demethylmenaquinol 8 [cytosol] + 2.8 H+ [extracellularC]

118. t_Menaquinone 8
   Menaquinone 8 [boundary] <-> Menaquinone 8 [cytosol]

119. NADH dehydrogenase (menaquinone-8 & 3 protons) (periplasm), EC 1.6.5.3
   NADH [cytosol] + 4 H+ [cytosol] + Menaquinone 8 [cytosol] -> NAD [cytosol] + Menaquinol 8 [cytosol] + 3 H+ [extracellularC]

120. NADH dehydrogenase (menaquinone-8 & 2 protons), EC 1.6.5.3
   NADH [cytosol] + 3 H+ [cytosol] + Menaquinone 8 [cytosol] -> NAD [cytosol] + Menaquinol 8 [cytosol] + 2 H+ [extracellularC]

121. t_Ubiquinone-8
   Ubiquinone-8 [boundary] <-> Ubiquinone-8 [cytosol]

122. t_2-Oxobutyrate
   2-Oxobutyrate [boundary] <-> 2-Oxobutyrate [cytosol]

123. t_3MOP
   3MOP [boundary] <-> 3MOP [cytosol]

124. t_ABEE
   ABEE [boundary] <-> ABEE [cytosol]

125. t_Neu5Ac
   Neu5Ac [boundary] <-> Neu5Ac [cytosol]

126. t_Glycerol-3-phosphate
   Glycerol-3-phosphate [boundary] <-> Glycerol-3-phosphate [cytosol]

127. t_H+
   H+ [boundary] <-> H+ [cytosol]

128. t_indol
   indol [boundary] <-> indol [cytosol]

129. t_Nicotinamide ribonucleotide
   Nicotinamide ribonucleotide [boundary] <-> Nicotinamide ribonucleotide [cytosol]

130. t_PAN
   PAN [boundary] <-> PAN [cytosol]

131. t_Pyridoxal phosphate
   Pyridoxal phosphate [boundary] <-> Pyridoxal phosphate [cytosol]

132. t_Zn2+
   Zn2+ [boundary] <-> Zn2+ [cytosol]

133. t_1,2-Diacyl-sn-glycerol dioctadecanoyl
   1,2-Diacyl-sn-glycerol dioctadecanoyl [boundary] <-> 1,2-Diacyl-sn-glycerol dioctadecanoyl [cytosol]

134. t_meso-2,6-Diaminopimelate
   meso-2,6-Diaminopimelate [boundary] <-> meso-2,6-Diaminopimelate [cytosol]

135. t_L-Serine
   L-Serine [boundary] <-> L-Serine [cytosol]

136. t_D-Fructose
   D-Fructose [boundary] <-> D-Fructose [cytosol]

137. t_D-Mannose
   D-Mannose [boundary] <-> D-Mannose [cytosol]

138. t_beta D-Galactose
   beta D-Galactose [boundary] <-> beta D-Galactose [cytosol]

139. t_L-Fucose
   L-Fucose [boundary] <-> L-Fucose [cytosol]

140. t_Arabinan
   Arabinan [boundary] <-> Arabinan [cytosol]

141. t_Starch
   Starch [boundary] <-> Starch [cytosol]

142. t_octanoate
   octanoate [boundary] <-> octanoate [cytosol]

143. t_Melibiose
   Melibiose [boundary] <-> Melibiose [cytosol]

144. t_Amylose
   Amylose [boundary] <-> Amylose [cytosol]

145. t_Raffinose_Melitose
   Melitose [boundary] <-> Melitose [cytosol]

146. t_Isovaleric_acid
   Isovaleric acid [boundary] <-> Isovaleric acid [cytosol]

147. t_H2O2
   H2O2 [boundary] <-> H2O2 [cytosol]

148. NADH dehydrogenase (ubiquinone-8 & 3 protons) (periplasm), EC 1.6.5.3
   NADH [cytosol] + 4 H+ [cytosol] + Ubiquinone-8 [cytosol] -> NAD [cytosol] + Ubiquinol-8 [cytosol] + 3 H+ [extracellularC]

149. NADH:ubiquinone oxidoreductase, EC 1.6.5.3, 1.6.99.3
   QH2 [cytosol] -> Q [cytosol] + 2 H+ [extracellularC]

150. NADH dehydrogenase (ubiquinone-8 & 4 protons), EC 1.6.5.3
   NADH [cytosol] + 5 H+ [cytosol] + Ubiquinone-8 [cytosol] -> NAD [cytosol] + Ubiquinol-8 [cytosol] + 4 H+ [extracellularC]

151. NADH dehydrogenase (methylmenaquinone-7 & 4 protons), EC 1.6.5.3
   NADH [cytosol] + 5 H+ [cytosol] + methylmenaquinone 7 [cytosol] -> NAD [cytosol] + methymenaquinol 7 [cytosol] + 4 H+ [extracellularC]

152. NADH dehydrogenase (ubiquinone-8 & 3.5 protons), EC 1.6.5.3
   NADH [cytosol] + 4.5 H+ [cytosol] + Ubiquinone-8 [cytosol] -> NAD [cytosol] + Ubiquinol-8 [cytosol] + 3.5 H+ [extracellularC]

153. t_Sulfite
   Sulfite [boundary] <-> Sulfite [cytosol]